One subsystem of Generated by homology with MetaCyc database (JunGeng/Microbiota-D3), a genome-scale metabolic model of Bacteroides caccae: 3 reactions and 3 genes.

1. (2R,3S)-3-isopropylmalate hydro-lyase (2-isopropylmaleate-forming)
   (2R,3S)-3-isopropylmalate ⇌ 2-isopropylmaleate + H2O  (system)
   Genes: WP_005679673.1

2. 3-isopropylmalate dehydratase;(2S)-2-isopropylmalate hydro-lyase (2-isopropylmaleate-forming)
   2-isopropylmaleate + H2O ⇌ (2S)-2-isopropylmalate  (system)
   Genes: WP_005679673.1 or WP_005679675.1

3. 2-isopropylmalate synthase, EC 2.3.3.13
   3-methyl-2-oxobutanoate + acetyl-CoA + H2O → (2S)-2-isopropylmalate + CoA + H+  (system)
   Genes: WP_005679676.1

Genes: WP_005679673.1, WP_005679675.1, WP_005679676.1

Subsystem: 3-methylbutanol biosynthesis (engineered)